Terpenoid backbone biosynthesis in Homo sapiens
Subsystem of blankName (saracardoso/Metabolic_Models), a genome-scale metabolic model of Homo sapiens. It holds 10 reactions and 8 genes.

- acetoacetyl-CoA + acetyl-CoA + H2O -> CoA + H+ + HMG-CoA in the mitochondria. MAR01573 (EC 2.3.3.10), encoded by HMGCS2. PMID 11479731, 11087424, 11108725, 1358203, 7893153. Closed in the default model.
- farnesyl-PP + 7 isopentenyl-pPP -> all-trans-decaprenyl-diphosphate + 7 PPi in the cytosol. MAR06901 (EC 2.5.1.91), encoded by PDSS1 or PDSS2.
- 4-hydroxybenzoate + all-trans-decaprenyl-diphosphate -> 3-decaprenyl-4-hydroxybenzoate + PPi in the mitochondria. MAR06903 (EC 2.5.1.39), encoded by COQ2.
- 3-decaprenyl-4-hydroxybenzoate + H+ + NADPH + O2 -> 3,4-dihydroxy-5-all-trans-decaprenylbenzoate + H2O + NADP+ in the mitochondria. MAR06904 (EC 1.14.13.-), encoded by COQ6.
- 3,4-dihydroxy-5-all-trans-decaprenylbenzoate + SAM -> 3-methoxy-4-hydroxy-5-all-trans-decaprenylbenzoate + H+ + SAH in the mitochondria. MAR06905 (EC 2.1.1.114), encoded by COQ3.
- 3-methoxy-4-hydroxy-5-all-trans-decaprenylbenzoate + H+ -> 2-methoxy-6-(all-trans-decaprenyl)phenol + CO2 in the mitochondria. MAR06906 (EC 4.1.1.-), no gene assigned.
- 2-methoxy-6-(all-trans-decaprenyl)phenol + H+ + NADPH + O2 -> 2-methoxy-6-all trans-decaprenyl-2-methoxy-1,4-benzoquinol + H2O + NADP+ in the mitochondria. MAR06907 (EC 1.14.13.-), encoded by COQ6.
- 2-methoxy-6-all trans-decaprenyl-2-methoxy-1,4-benzoquinol + SAM -> 6-methoxy-3-methyl-2-all-trans-decaprenyl-1,4-benzoquinol + H+ + SAH in the mitochondria. MAR06908 (EC 2.1.1.201), encoded by COQ5.
- 6-methoxy-3-methyl-2-all-trans-decaprenyl-1,4-benzoquinol + H+ + NADPH + O2 -> 3-demethylubiquinol-10 + H2O + NADP+ in the mitochondria. MAR06909 (EC 1.14.-.-), encoded by COQ7.
- 3-demethylubiquinol-10 + SAM -> H+ + SAH + ubiquinol in the mitochondria. MAR06910 (EC 2.1.1.64), encoded by COQ3.